One subsystem of KBase model GCF_002211765.1, a genome-scale metabolic model of Idiomarina piscisalsi: 7 reactions and 10 genes.
The model file names no subsystems; reactions are grouped by the subsystem or pathway that their identifiers have in BiGG, VMH, KEGG or MetaCyc, so a group may be only a fragment of its pathway.

reaction | equation | compartment | EC | gene rule | PMID
oxaloacetate carboxy-lyase (pyruvate-forming) | Oxaloacetate + H+ => CO2 + Pyruvate | cytosol | 1.1.1.38, 1.1.1.40, 4.1.1.112 | CEW91_RS04380 or CEW91_RS04385 or CEW91_RS04390 | -
ATP:pyruvate,water phosphotransferase | H2O + ATP + Pyruvate => Phosphate + AMP + Phosphoenolpyruvate + 3 H+ | cytosol | 2.7.9.2 | CEW91_RS06140 | -
(R)-S-Lactoylglutathione hydrolase | H2O + (R)-S-Lactoylglutathione => GSH + H+ + D-Lactate | cytosol | 3.1.2.6 | CEW91_RS04570 | -
(R)-S-Lactoylglutathione methylglyoxal-lyase (isomerizing) | (R)-S-Lactoylglutathione <=> GSH + 2-Oxopropanal | cytosol | 4.4.1.5 | CEW91_RS00045 and CEW91_RS05590 | -
acetyl-CoA:glyoxylate C-acetyltransferase (thioester-hydrolysing, carboxymethyl-forming) | H2O + Acetyl-CoA + Glyoxalate => CoA + H+ + L-Malate | cytosol | 2.3.3.9, 4.1.3.2 | CEW91_RS09650 | -
(S)-malate:NAD+ oxidoreductase (decarboxylating) | NAD + L-Malate => NADH + CO2 + Pyruvate | cytosol | 1.1.1.38, 1.1.1.39 | CEW91_RS09710 | -
(S)-Malate:NADP+ oxidoreductase(oxaloacetate-decarboxylating) | NADP + L-Malate => NADPH + CO2 + Pyruvate | cytosol | 1.1.1.40 | CEW91_RS00745 | -

Subsystem: Pyruvate metabolism